One subsystem of SRR22360842_bin.8 (ParkinsonLab/Chicken_microbiome), a genome-scale metabolic model of an organism or community that the file does not name: 21 reactions and 2 genes.

1. Butyryl-[acyl-carrier protein]:malonyl-CoA C-acyltransferase(decarboxylating, oxoacyl- and enoyl-reducing), EC 1.3.1.9
   H+ + NADH + But-2-enoyl-[acyl-carrier protein] => NAD + Butyryl-ACP  (cytosol)
   Genes: k141_54393_1571_684

2. butyryl-[acyl-carrier protein]:malonyl-[acyl-carrier-protein] C-acyltransferase (decarboxylating), EC 2.3.1.180
   H+ + Butyryl-ACP + Malonyl-acyl-carrierprotein- => CO2 + ACP + 3-Oxohexanoyl-[acp]  (cytosol)
   Genes: k141_54393_2578_1613

3. Tetradecanoyl-[acyl-carrier protein]:malonyl-CoA C-acyltransferase(decarboxylating, oxoacyl- and enoyl-reducing), EC 1.3.1.9
   H+ + NADH + (2E)-Tetradecenoyl-[acp] => NAD + Myristoyl-ACP  (cytosol)
   Genes: k141_54393_1571_684

4. Tetradecanoyl-[acyl-carrier protein]:malonyl-[acyl-carrier-protein] C-acyltransferase (decarboxylating), EC 2.3.1.180
   H+ + Myristoyl-ACP + Malonyl-acyl-carrierprotein- => CO2 + ACP + 3-oxohexadecanoyl-acp  (cytosol)
   Genes: k141_54393_2578_1613

5. Dodecanoyl-[acyl-carrier protein]:malonyl-CoA C-acyltransferase(decarboxylating, oxoacyl- and enoyl-reducing), EC 1.3.1.9
   H+ + NADH + (2E)-Dodecenoyl-[acp] => NAD + Dodecanoyl-ACP  (cytosol)
   Genes: k141_54393_1571_684

6. dodecanoyl-[acyl-carrier-protein]:malonyl-[acyl-carrier-protein] C-acyltransferase (decarboxylating), EC 2.3.1.180
   H+ + Dodecanoyl-ACP + Malonyl-acyl-carrierprotein- => CO2 + ACP + 3-oxotetradecanoyl-acp  (cytosol)
   Genes: k141_54393_2578_1613

7. Octanoyl-[acyl-carrier protein]:malonyl-CoA C-acyltransferase(decarboxylating, oxoacyl- and enoyl-reducing), EC 1.3.1.9
   H+ + NADH + (2E)-Octenoyl-[acp] => NAD + Octanoyl-ACP  (cytosol)
   Genes: k141_54393_1571_684

8. Octanoyl-[acyl-carrier protein]:malonyl-[acyl-carrier-protein] C-acyltransferase (decarboxylating), EC 2.3.1.180
   H+ + Octanoyl-ACP + Malonyl-acyl-carrierprotein- => CO2 + 3-oxodecanoyl-acp + ACP  (cytosol)
   Genes: k141_54393_2578_1613

9. Hexanoyl-[acyl-carrier protein]:malonyl-CoA C-acyltransferase(decarboxylating, oxoacyl- and enoyl-reducing), EC 1.3.1.9
   H+ + NADH + (2E)-Hexenoyl-[acp] => NAD + Hexanoyl-ACP  (cytosol)
   Genes: k141_54393_1571_684

10. hexanoyl-[acyl-carrier protein]:malonyl-[acyl-carrier-protein] C-acyltransferase (decarboxylating), EC 2.3.1.180
   H+ + Hexanoyl-ACP + Malonyl-acyl-carrierprotein- => CO2 + ACP + 3-oxooctanoyl-acp  (cytosol)
   Genes: k141_54393_2578_1613

11. Decanoyl-[acyl-carrier protein]:malonyl-CoA C-acyltransferase(decarboxylating, oxoacyl- and enoyl-reducing), EC 1.3.1.9
   H+ + NADH + (2E)-Decenoyl-[acp] => NAD + Decanoyl-ACP  (cytosol)
   Genes: k141_54393_1571_684

12. Decanoyl-[acyl-carrier protein]:malonyl-[acyl-carrier-protein] C-acyltransferase (decarboxylating), EC 2.3.1.180
   H+ + Decanoyl-ACP + Malonyl-acyl-carrierprotein- => CO2 + ACP + 3-oxododecanoyl-acp  (cytosol)
   Genes: k141_54393_2578_1613

13. Hexadecanoyl-[acyl-carrier protein]:malonyl-CoA C-acyltransferase(decarboxylating, oxoacyl- and enoyl-reducing), EC 1.3.1.9
   H+ + NADH + (2E)-Hexadecenoyl-[acp] => NAD + hexadecanoyl-acp  (cytosol)
   Genes: k141_54393_1571_684

14. Acyl-[acyl-carrier-protein]:malonyl-[acyl-carrier-protein] C-acyltransferase (decarboxylating), EC 2.3.1.180
   H+ + Malonyl-acyl-carrierprotein- + Acetyl-ACP => CO2 + ACP + Acetoacetyl-ACP  (cytosol)
   Genes: k141_54393_2578_1613

15. acyl-[acyl-carrier-protein]:NAD+ oxidoreductase, EC 1.3.1.9
   H+ + NADH + trans-2,3-Dehydroacyl-[acyl-carrier protein] => NAD + Acyl-[acyl-carrier protein]  (cytosol)
   Genes: k141_54393_1571_684

16. rxn07579, EC 1.3.1.9
   H+ + NADH + (2E)-Octadecenoyl-[acp] => NAD + Stearoyl-[acyl-carrier protein]  (cytosol)
   Genes: k141_54393_1571_684

17. enoyl-[acyl-carrier-protein] reductase (NADH) (n-C12:1), EC 1.3.1.9
   H+ + NADH + trans-3-cis-5-dodecenoyl-[acyl-carrier protein] <=> NAD + cis-dodec-5-enoyl-[acyl-carrier protein]  (cytosol)
   Genes: k141_54393_1571_684

18. enoyl-[acyl-carrier-protein] reductase (NADH) (n-C14:1), EC 1.3.1.9
   H+ + NADH + trans-3-cis-7-myristoleoyl-[acyl-carrier protein] <=> NAD + Tetradecenoyl-ACP  (cytosol)
   Genes: k141_54393_1571_684

19. trans hexadecenoyl-[acp] reductase, EC 1.3.1.9
   H+ + NADH + (2E)-Hexadecenoyl-[acp] => NAD + Palmitoyl-ACP  (cytosol)
   Genes: k141_54393_1571_684

20. enoyl-[acyl-carrier-protein] reductase (NADH) (n-C16:1), EC 1.3.1.9
   H+ + NADH + trans-3-cis-9-palmitoleoyl-[acyl-carrier protein] <=> NAD + Hexadecenoyl-ACP  (cytosol)
   Genes: k141_54393_1571_684

21. enoyl-[acyl-carrier-protein] reductase (NADH) (n-C18:1), EC 1.3.1.9
   H+ + NADH + trans-3-cis-11-vacceoyl-[acyl-carrier protein] <=> NAD + Octadecenoyl-ACP  (cytosol)
   Genes: k141_54393_1571_684

Subsystem: (5Z)-dodecenoate biosynthesis I